EMBL GEMs Lactobacillus helveticus CAUH18: Cell Envelope Biosynthesis
Organism: Lactobacillus helveticus CAUH18
108 reactions and 28 genes.
The model file names no subsystems; reactions are grouped by the subsystem or pathway that their identifiers have in BiGG, VMH, KEGG or MetaCyc, so a group may be only a fragment of its pathway.

reaction | equation | compartment | EC | gene rule | PMID
3OAR40: 3-oxoacyl-[acyl-carrier-protein] reductase (n-C4:0) | Acetoacetyl-ACP + H+ + Nicotinamide adenine dinucleotide phosphate - reduced <=> (3R)-3-Hydroxyacyl-[acyl-carrier protein] + Nicotinamide adenine dinucleotide phosphate | cytosol | 1.1.1.100 | fabG [WP_014564300_1] | -
3HAD40: 3-hydroxyacyl-[acyl-carrier-protein] dehydratase (n-C4:0) | (3R)-3-Hydroxyacyl-[acyl-carrier protein] => But-2-enoyl-[acyl-carrier protein] + H2O | cytosol | 4.2.1.58 | WP_003625233.1 | -
EAR40x: Enoyl-[acyl-carrier-protein] reductase (NADH) (n-C4:0) | But-2-enoyl-[acyl-carrier protein] + H+ + Nicotinamide adenine dinucleotide - reduced => Butyryl-ACP (n-C4:0ACP) + Nicotinamide adenine dinucleotide | cytosol | 2.3.1.- | fabI [WP_003630369_1] or WP_014563544.1 | -
3OAS60: 3-oxoacyl-[acyl-carrier-protein] synthase (n-C6:0) | Butyryl-ACP (n-C4:0ACP) + H+ + Malonyl-[acyl-carrier protein] => 3-Oxohexanoyl-[acyl-carrier protein] + Acyl carrier protein + CO2 | cytosol | 2.3.1.86 | WP_014564299.1 or WP_054607628.1 | -
3OAR60: 3-oxoacyl-[acyl-carrier-protein] reductase (n-C6:0) | 3-Oxohexanoyl-[acyl-carrier protein] + H+ + Nicotinamide adenine dinucleotide phosphate - reduced <=> (R)-3-Hydroxyhexanoyl-[acyl-carrier protein] + Nicotinamide adenine dinucleotide phosphate | cytosol | 2.3.1.86 | fabG [WP_014564300_1] | -
3HAD60: 3-hydroxyacyl-[acyl-carrier-protein] dehydratase (n-C6:0) | (R)-3-Hydroxyhexanoyl-[acyl-carrier protein] => H2O + Trans-Hex-2-enoyl-[acyl-carrier protein] | cytosol | 4.2.1.59 | WP_003625233.1 | -
EAR60x: Enoyl-[acyl-carrier-protein] reductase (NADH) (n-C6:0) | H+ + Nicotinamide adenine dinucleotide - reduced + Trans-Hex-2-enoyl-[acyl-carrier protein] => Hexanoyl-ACP (n-C6:0ACP) + Nicotinamide adenine dinucleotide | cytosol | 2.3.1.- | fabI [WP_003630369_1] or WP_014563544.1 | -
3OAS80: 3-oxoacyl-[acyl-carrier-protein] synthase (n-C8:0) | H+ + Hexanoyl-ACP (n-C6:0ACP) + Malonyl-[acyl-carrier protein] => 3-Oxooctanoyl-[acyl-carrier protein] + Acyl carrier protein + CO2 | cytosol | 2.3.1.86 | WP_014564299.1 or WP_054607628.1 | -
3OAR80: 3-oxoacyl-[acyl-carrier-protein] reductase (n-C8:0) | 3-Oxooctanoyl-[acyl-carrier protein] + H+ + Nicotinamide adenine dinucleotide phosphate - reduced <=> (R)-3-Hydroxyoctanoyl-[acyl-carrier protein] + Nicotinamide adenine dinucleotide phosphate | cytosol | 2.3.1.86 | fabG [WP_014564300_1] | -
3HAD80: 3-hydroxyacyl-[acyl-carrier-protein] dehydratase (n-C8:0) | (R)-3-Hydroxyoctanoyl-[acyl-carrier protein] => H2O + Trans-Oct-2-enoyl-[acyl-carrier protein] | cytosol | 4.2.1.59 | WP_003625233.1 | -
EAR80x: Enoyl-[acyl-carrier-protein] reductase (NADH) (n-C8:0) | H+ + Nicotinamide adenine dinucleotide - reduced + Trans-Oct-2-enoyl-[acyl-carrier protein] => Nicotinamide adenine dinucleotide + Octanoyl-ACP (n-C8:0ACP) | cytosol | 2.3.1.- | fabI [WP_003630369_1] or WP_014563544.1 | -
3OAS100: 3-oxoacyl-[acyl-carrier-protein] synthase (n-C10:0) | H+ + Malonyl-[acyl-carrier protein] + Octanoyl-ACP (n-C8:0ACP) => 3-Oxodecanoyl-[acyl-carrier protein] + Acyl carrier protein + CO2 | cytosol | 2.3.1.86 | WP_014564299.1 or WP_054607628.1 | -
3OAR100: 3-oxoacyl-[acyl-carrier-protein] reductase (n-C10:0) | 3-Oxodecanoyl-[acyl-carrier protein] + H+ + Nicotinamide adenine dinucleotide phosphate - reduced <=> (R)-3-Hydroxydecanoyl-[acyl-carrier protein] + Nicotinamide adenine dinucleotide phosphate | cytosol | 2.3.1.86 | fabG [WP_014564300_1] | -
3HAD100: 3-hydroxyacyl-[acyl-carrier-protein] dehydratase (n-C10:0) | (R)-3-Hydroxydecanoyl-[acyl-carrier protein] => H2O + Trans-Dec-2-enoyl-[acyl-carrier protein] | cytosol | 4.2.1.59 | WP_003625233.1 | -
EAR100x: Enoyl-[acyl-carrier-protein] reductase (NADH) (n-C10:0) | H+ + Nicotinamide adenine dinucleotide - reduced + Trans-Dec-2-enoyl-[acyl-carrier protein] => Decanoyl-ACP (n-C10:0ACP) + Nicotinamide adenine dinucleotide | cytosol | 2.3.1.- | fabI [WP_003630369_1] or WP_014563544.1 | -
3OAS120: 3-oxoacyl-[acyl-carrier-protein] synthase (n-C12:0) | Decanoyl-ACP (n-C10:0ACP) + H+ + Malonyl-[acyl-carrier protein] => 3-Oxododecanoyl-[acyl-carrier protein] + Acyl carrier protein + CO2 | cytosol | 2.3.1.86 | WP_014564299.1 or WP_054607628.1 | -
3OAR120: 3-oxoacyl-[acyl-carrier-protein] reductase (n-C12:0) | 3-Oxododecanoyl-[acyl-carrier protein] + H+ + Nicotinamide adenine dinucleotide phosphate - reduced <=> (R)-3-Hydroxydodecanoyl-[acyl-carrier protein] + Nicotinamide adenine dinucleotide phosphate | cytosol | 2.3.1.86 | fabG [WP_014564300_1] | -
3HAD120: 3-hydroxyacyl-[acyl-carrier-protein] dehydratase (n-C12:0) | (R)-3-Hydroxydodecanoyl-[acyl-carrier protein] => H2O + Trans-Dodec-2-enoyl-[acyl-carrier protein] | cytosol | 4.2.1.59 | WP_003625233.1 | -
EAR120x: Enoyl-[acyl-carrier-protein] reductase (NADH) (n-C12:0) | H+ + Nicotinamide adenine dinucleotide - reduced + Trans-Dodec-2-enoyl-[acyl-carrier protein] => Dodecanoyl-ACP (n-C12:0ACP) + Nicotinamide adenine dinucleotide | cytosol | 2.3.1.- | fabI [WP_003630369_1] or WP_014563544.1 | -
3OAS140: 3-oxoacyl-[acyl-carrier-protein] synthase (n-C14:0) | Dodecanoyl-ACP (n-C12:0ACP) + H+ + Malonyl-[acyl-carrier protein] => 3-Oxotetradecanoyl-[acyl-carrier protein] + Acyl carrier protein + CO2 | cytosol | 2.3.1.86 | WP_014564299.1 or WP_054607628.1 | -
3OAR140: 3-oxoacyl-[acyl-carrier-protein] reductase (n-C14:0) | 3-Oxotetradecanoyl-[acyl-carrier protein] + H+ + Nicotinamide adenine dinucleotide phosphate - reduced <=> (R)-3-Hydroxytetradecanoyl-[acyl-carrier protein] + Nicotinamide adenine dinucleotide phosphate | cytosol | 2.3.1.86 | fabG [WP_014564300_1] | -
3HAD140: 3-hydroxyacyl-[acyl-carrier-protein] dehydratase (n-C14:0) | (R)-3-Hydroxytetradecanoyl-[acyl-carrier protein] => H2O + Trans-Tetradec-2-enoyl-[acyl-carrier protein] | cytosol | 4.2.1.59 | WP_003625233.1 | -
EAR140x: Enoyl-[acyl-carrier-protein] reductase (NADH) (n-C14:0) | H+ + Nicotinamide adenine dinucleotide - reduced + Trans-Tetradec-2-enoyl-[acyl-carrier protein] => Myristoyl-ACP (n-C14:0ACP) + Nicotinamide adenine dinucleotide | cytosol | 2.3.1.- | fabI [WP_003630369_1] or WP_014563544.1 | -
3OAS160: 3-oxoacyl-[acyl-carrier-protein] synthase (n-C16:0) | H+ + Malonyl-[acyl-carrier protein] + Myristoyl-ACP (n-C14:0ACP) => 3-Oxohexadecanoyl-[acyl-carrier protein] + Acyl carrier protein + CO2 | cytosol | 2.3.1.86 | WP_014564299.1 or WP_054607628.1 | -
3OAR160: 3-oxoacyl-[acyl-carrier-protein] reductase (n-C16:0) | 3-Oxohexadecanoyl-[acyl-carrier protein] + H+ + Nicotinamide adenine dinucleotide phosphate - reduced <=> R-3-hydroxypalmitoyl-[acyl-carrier protein] + Nicotinamide adenine dinucleotide phosphate | cytosol | 2.3.1.86 | fabG [WP_014564300_1] | -
3HAD160: 3-hydroxyacyl-[acyl-carrier-protein] dehydratase (n-C16:0) | R-3-hydroxypalmitoyl-[acyl-carrier protein] => H2O + Trans-Hexadec-2-enoyl-[acyl-carrier protein] | cytosol | 4.2.1.59 | WP_003625233.1 | -
EAR160x: Enoyl-[acyl-carrier-protein] reductase (NADH) (n-C16:0) | H+ + Nicotinamide adenine dinucleotide - reduced + Trans-Hexadec-2-enoyl-[acyl-carrier protein] => Nicotinamide adenine dinucleotide + Palmitoyl-ACP (n-C16:0ACP) | cytosol | 1.3.1.9 | fabI [WP_003630369_1] or WP_014563544.1 | -
3OAS180: 3-oxoacyl-[acyl-carrier-protein] synthase (n-C18:0) | H+ + Malonyl-[acyl-carrier protein] + Palmitoyl-ACP (n-C16:0ACP) => 3-Oxooctadecanoyl-[acyl-carrier protein] + Acyl carrier protein + CO2 | cytosol | 2.3.1.41 | WP_014564299.1 or WP_054607628.1 | -
3OAR180: 3-oxoacyl-[acyl-carrier-protein] reductase (n-C18:0) | 3-Oxooctadecanoyl-[acyl-carrier protein] + H+ + Nicotinamide adenine dinucleotide phosphate - reduced <=> (R)-3-Hydroxyoctadecanoyl-[acyl-carrier protein] + Nicotinamide adenine dinucleotide phosphate | cytosol | 1.1.1.100 | fabG [WP_014564300_1] | -
3HAD180: 3-hydroxyacyl-[acyl-carrier-protein] dehydratase (n-C18:0) | (R)-3-Hydroxyoctadecanoyl-[acyl-carrier protein] => H2O + Trans-octadec-2-enoyl-[acyl-carrier protein] | cytosol | 4.2.1.61 | WP_003625233.1 | -
EAR180x: Enoyl-[acyl-carrier-protein] reductase (NADH) (n-C18:0) | H+ + Nicotinamide adenine dinucleotide - reduced + Trans-octadec-2-enoyl-[acyl-carrier protein] => Nicotinamide adenine dinucleotide + Octadecanoyl-ACP (n-C18:0ACP) | cytosol | 1.3.1.9 | fabI [WP_003630369_1] or WP_014563544.1 | -
EAR180y: Enoyl-[acyl-carrier-protein] reductase (NADPH) (n-C18:0) | H+ + Nicotinamide adenine dinucleotide phosphate - reduced + Trans-octadec-2-enoyl-[acyl-carrier protein] => Nicotinamide adenine dinucleotide phosphate + Octadecanoyl-ACP (n-C18:0ACP) | cytosol | 1.3.1.10 | fabI [WP_003630369_1] | -
AACPS1: Acyl-[acyl-carrier-protein] synthetase (n-C14:0) | Acyl carrier protein + ATP + Tetradecanoate (n-C14:0) => AMP + Myristoyl-ACP (n-C14:0ACP) + Diphosphate | cytosol | 6.2.1.20 | - | -
AACPS2: Acyl-[acyl-carrier-protein] synthetase  (n-C14:1) | Acyl carrier protein + ATP + Tetradecenoate (n-C14:1) => AMP + Diphosphate + Cis-tetradec-7-enoyl-[acyl-carrier protein] (n-C14:1) | cytosol | 6.2.1.20 | - | -
3OAS161: 3-oxoacyl-[acyl-carrier-protein] synthase (n-C16:1) | H+ + Malonyl-[acyl-carrier protein] + Cis-tetradec-7-enoyl-[acyl-carrier protein] (n-C14:1) => 3-oxo-cis-palm-9-eoyl-[acyl-carrier protein] + Acyl carrier protein + CO2 | cytosol | 2.3.1.41 | WP_014564299.1 or WP_054607628.1 | -
3OAR161: 3-oxoacyl-[acyl-carrier-protein] reductase (n-C16:1) | 3-oxo-cis-palm-9-eoyl-[acyl-carrier protein] + H+ + Nicotinamide adenine dinucleotide phosphate - reduced => (R)-3-hydroxy-cis-palm-9-eoyl-[acyl-carrier protein] + Nicotinamide adenine dinucleotide phosphate | cytosol | 1.1.1.100 | fabG [WP_014564300_1] | -
3HAD161: 3-hydroxyacyl-[acyl-carrier-protein] dehydratase (n-C16:1) | (R)-3-hydroxy-cis-palm-9-eoyl-[acyl-carrier protein] => H2O + Trans-3-cis-9-palmitoleoyl-[acyl-carrier protein] | cytosol | 4.2.1.61 | WP_003625233.1 | -
EAR161x: Enoyl-[acyl-carrier-protein] reductase (NADH) (n-C16:1) | H+ + Nicotinamide adenine dinucleotide - reduced + Trans-3-cis-9-palmitoleoyl-[acyl-carrier protein] => Cis-hexadec-9-enoyl-[acyl-carrier protein] (n-C16:1) + Nicotinamide adenine dinucleotide | cytosol | 1.3.1.9 | fabI [WP_003630369_1] or WP_014563544.1 | -
3OAS181: 3-oxoacyl-[acyl-carrier-protein] synthase (n-C18:1) | H+ + Cis-hexadec-9-enoyl-[acyl-carrier protein] (n-C16:1) + Malonyl-[acyl-carrier protein] => 3-oxo-cis-vacc-11-enoyl-[acyl-carrier protein] + Acyl carrier protein + CO2 | cytosol | 2.3.1.179 | WP_014564299.1 or WP_054607628.1 | -
3OAR181: 3-oxoacyl-[acyl-carrier-protein] reductase (n-C18:1) | 3-oxo-cis-vacc-11-enoyl-[acyl-carrier protein] + H+ + Nicotinamide adenine dinucleotide phosphate - reduced => (R)-3-hydroxy-cis-vacc-11-enoyl-[acyl-carrier protein] + Nicotinamide adenine dinucleotide phosphate | cytosol | 1.1.1.100 | fabG [WP_014564300_1] | -
3HAD181: 3-hydroxyacyl-[acyl-carrier-protein] dehydratase (n-C18:1) | (R)-3-hydroxy-cis-vacc-11-enoyl-[acyl-carrier protein] => H2O + Trans-3-cis-11-vacceoyl-[acyl-carrier protein] | cytosol | 4.2.1.61 | WP_003625233.1 | -
EAR181x: Enoyl-[acyl-carrier-protein] reductase (NADH) (n-C18:1) | H+ + Nicotinamide adenine dinucleotide - reduced + Trans-3-cis-11-vacceoyl-[acyl-carrier protein] => Nicotinamide adenine dinucleotide + Cis-octadec-11-enoyl-[acyl-carrier protein] (n-C18:1) | cytosol | 1.3.1.9 | fabI [WP_003630369_1] or WP_014563544.1 | -
EAR181y: Enoyl-[acyl-carrier-protein] reductase (NADPH) (n-C18:1) | H+ + Nicotinamide adenine dinucleotide phosphate - reduced + Trans-3-cis-11-vacceoyl-[acyl-carrier protein] => Nicotinamide adenine dinucleotide phosphate + Cis-octadec-11-enoyl-[acyl-carrier protein] (n-C18:1) | cytosol | 1.3.1.10 | fabI [WP_003630369_1] | -
AACPS3: Acyl-[acyl-carrier-protein] synthetase  (n-C16:0) | Acyl carrier protein + ATP + Hexadecanoate (n-C16:0) => AMP + Palmitoyl-ACP (n-C16:0ACP) + Diphosphate | cytosol | 6.2.1.20 | - | -
AACPS4: Acyl-[acyl-carrier-protein] synthetase  (n-C16:1) | Acyl carrier protein + ATP + Hexadecenoate (n-C16:1) => AMP + Cis-hexadec-9-enoyl-[acyl-carrier protein] (n-C16:1) + Diphosphate | cytosol | - | - | -
AACPS5: Acyl-[acyl-carrier-protein] synthetase  (n-C18:1) | Acyl carrier protein + ATP + Octadecenoate (n-C18:1) => AMP + Cis-octadec-11-enoyl-[acyl-carrier protein] (n-C18:1) + Diphosphate | cytosol | - | - | -
AACPS6: Acyl-[acyl-carrier-protein] synthetase  (n-C18:0) | Acyl carrier protein + ATP + Octadecanoate (n-C18:0) => AMP + Octadecanoyl-ACP (n-C18:0ACP) + Diphosphate | cytosol | 6.2.1.20 | - | -
AACPS7: Acyl-[acyl-carrier-protein] synthetase  (n-C12:0) | Acyl carrier protein + ATP + Dodecanoate (n-C12:0) => AMP + Dodecanoyl-ACP (n-C12:0ACP) + Diphosphate | cytosol | 6.2.1. | - | -
AACPS8: Acyl-[acyl-carrier-protein] synthetase  (n-C10:0) | Acyl carrier protein + ATP + Decanoate (n-C10:0) => AMP + Decanoyl-ACP (n-C10:0ACP) + Diphosphate | cytosol | 6.2.1.20 | - | -
EAR161y: Enoyl-[acyl-carrier-protein] reductase (NADPH) (n-C16:1) | H+ + Nicotinamide adenine dinucleotide phosphate - reduced + Trans-3-cis-9-palmitoleoyl-[acyl-carrier protein] => Cis-hexadec-9-enoyl-[acyl-carrier protein] (n-C16:1) + Nicotinamide adenine dinucleotide phosphate | cytosol | 1.3.1.10 | fabI [WP_003630369_1] | -
EAR160y: Enoyl-[acyl-carrier-protein] reductase (NADPH) (n-C16:0) | H+ + Nicotinamide adenine dinucleotide phosphate - reduced + Trans-Hexadec-2-enoyl-[acyl-carrier protein] => Nicotinamide adenine dinucleotide phosphate + Palmitoyl-ACP (n-C16:0ACP) | cytosol | 1.3.1.10 | fabI [WP_003630369_1] | -
EAR140y: Enoyl-[acyl-carrier-protein] reductase (NADPH) (n-C14:0) | H+ + Nicotinamide adenine dinucleotide phosphate - reduced + Trans-Tetradec-2-enoyl-[acyl-carrier protein] => Myristoyl-ACP (n-C14:0ACP) + Nicotinamide adenine dinucleotide phosphate | cytosol | 2.3.1.86 | fabI [WP_003630369_1] | -
EAR120y: Enoyl-[acyl-carrier-protein] reductase (NADPH) (n-C12:0) | H+ + Nicotinamide adenine dinucleotide phosphate - reduced + Trans-Dodec-2-enoyl-[acyl-carrier protein] => Dodecanoyl-ACP (n-C12:0ACP) + Nicotinamide adenine dinucleotide phosphate | cytosol | 2.3.1.86 | fabI [WP_003630369_1] | -
EAR100y: Enoyl-[acyl-carrier-protein] reductase (NADPH) (n-C10:0) | H+ + Nicotinamide adenine dinucleotide phosphate - reduced + Trans-Dec-2-enoyl-[acyl-carrier protein] => Decanoyl-ACP (n-C10:0ACP) + Nicotinamide adenine dinucleotide phosphate | cytosol | 2.3.1.86 | fabI [WP_003630369_1] | -
T2DECAI: Trans-2-decenoyl-ACP isomerase | Trans-Dec-2-enoyl-[acyl-carrier protein] <=> Cis-dec-3-enoyl-[acyl-carrier protein] (n-C10:1) | cytosol | - | - | -
3OAS121: 3-oxoacyl-[acyl-carrier-protein] synthase (n-C12:1) | Cis-dec-3-enoyl-[acyl-carrier protein] (n-C10:1) + H+ + Malonyl-[acyl-carrier protein] => 3-oxo-cis-dodec-5-enoyl-[acyl-carrier protein] + Acyl carrier protein + CO2 | cytosol | 2.3.1.41 | WP_014564299.1 or WP_054607628.1 | -
3OAR121: 3-oxoacyl-[acyl-carrier-protein] reductase (n-C12:1) | 3-oxo-cis-dodec-5-enoyl-[acyl-carrier protein] + H+ + Nicotinamide adenine dinucleotide phosphate - reduced => (R)-3-hydroxy-cis-dodec-5-enoyl-[acyl-carrier protein] + Nicotinamide adenine dinucleotide phosphate | cytosol | 1.1.1.100 | fabG [WP_014564300_1] | -
3HAD121: 3-hydroxyacyl-[acyl-carrier-protein] dehydratase (n-C12:1) | (R)-3-hydroxy-cis-dodec-5-enoyl-[acyl-carrier protein] => H2O + Trans-3-cis-5-dodecenoyl-[acyl-carrier protein] | cytosol | 4.2.1.61 | WP_003625233.1 | -
EAR121x: Enoyl-[acyl-carrier-protein] reductase (NADH) (n-C12:1) | H+ + Nicotinamide adenine dinucleotide - reduced + Trans-3-cis-5-dodecenoyl-[acyl-carrier protein] => Cis-dodec-5-enoyl-[acyl-carrier protein] (n-C12:1) + Nicotinamide adenine dinucleotide | cytosol | 1.3.1.9 | fabI [WP_003630369_1] or WP_014563544.1 | -
3OAS141: 3-oxoacyl-[acyl-carrier-protein] synthase (n-C14:1) | Cis-dodec-5-enoyl-[acyl-carrier protein] (n-C12:1) + H+ + Malonyl-[acyl-carrier protein] => 3-oxo-cis-myristol-7-eoyl-[acyl-carrier protein] + Acyl carrier protein + CO2 | cytosol | 2.3.1.41 | WP_014564299.1 or WP_054607628.1 | -
3OAR141: 3-oxoacyl-[acyl-carrier-protein] reductase (n-C14:1) | 3-oxo-cis-myristol-7-eoyl-[acyl-carrier protein] + H+ + Nicotinamide adenine dinucleotide phosphate - reduced => (R)-3-hydroxy-cis-myristol-7-eoyl-[acyl-carrier protein] + Nicotinamide adenine dinucleotide phosphate | cytosol | 1.1.1.100 | fabG [WP_014564300_1] | -
3HAD141: 3-hydroxyacyl-[acyl-carrier-protein] dehydratase (n-C14:1) | (R)-3-hydroxy-cis-myristol-7-eoyl-[acyl-carrier protein] => H2O + Trans-3-cis-7-myristoleoyl-[acyl-carrier protein] | cytosol | 4.2.1.61 | WP_003625233.1 | -
EAR141x: Enoyl-[acyl-carrier-protein] reductase (NADH) (n-C14:1) | H+ + Nicotinamide adenine dinucleotide - reduced + Trans-3-cis-7-myristoleoyl-[acyl-carrier protein] => Nicotinamide adenine dinucleotide + Cis-tetradec-7-enoyl-[acyl-carrier protein] (n-C14:1) | cytosol | 1.3.1.9 | fabI [WP_003630369_1] or WP_014563544.1 | -
EAR141y: Enoyl-[acyl-carrier-protein] reductase (NADPH) (n-C14:1) | H+ + Nicotinamide adenine dinucleotide phosphate - reduced + Trans-3-cis-7-myristoleoyl-[acyl-carrier protein] => Nicotinamide adenine dinucleotide phosphate + Cis-tetradec-7-enoyl-[acyl-carrier protein] (n-C14:1) | cytosol | 1.3.1.10 | fabI [WP_003630369_1] | -
EAR121y: Enoyl-[acyl-carrier-protein] reductase (NADPH) (n-C12:1) | H+ + Nicotinamide adenine dinucleotide phosphate - reduced + Trans-3-cis-5-dodecenoyl-[acyl-carrier protein] => Cis-dodec-5-enoyl-[acyl-carrier protein] (n-C12:1) + Nicotinamide adenine dinucleotide phosphate | cytosol | 1.3.1.10 | fabI [WP_003630369_1] | -
EAR80y: Enoyl-[acyl-carrier-protein] reductase (NADPH) (n-C8:0) | H+ + Nicotinamide adenine dinucleotide phosphate - reduced + Trans-Oct-2-enoyl-[acyl-carrier protein] => Nicotinamide adenine dinucleotide phosphate + Octanoyl-ACP (n-C8:0ACP) | cytosol | 2.3.1.86 | fabI [WP_003630369_1] | -
EAR60y: Enoyl-[acyl-carrier-protein] reductase (NADPH) (n-C6:0) | H+ + Nicotinamide adenine dinucleotide phosphate - reduced + Trans-Hex-2-enoyl-[acyl-carrier protein] => Hexanoyl-ACP (n-C6:0ACP) + Nicotinamide adenine dinucleotide phosphate | cytosol | 2.3.1.86 | fabI [WP_003630369_1] | -
EAR40y: Enoyl-[acyl-carrier-protein] reductase (NADPH) (n-C4:0) | But-2-enoyl-[acyl-carrier protein] + H+ + Nicotinamide adenine dinucleotide phosphate - reduced => Butyryl-ACP (n-C4:0ACP) + Nicotinamide adenine dinucleotide phosphate | cytosol | 2.3.1.86 | fabI [WP_003630369_1] | -
ALAALAr: D-alanine-D-alanine ligase (reversible) | 2 D-Alanine + ATP <=> ADP + D-Alanyl-D-alanine + H+ + Phosphate | cytosol | 6.3.2.4 | WP_014562877.1 | -
UGMDDS: UDP-N-acetylmuramoyl-L-alanyl-D-glutamyl-meso-2,6-diaminopimeloyl-D-alanyl-D-alanine synthetase | D-Alanyl-D-alanine + ATP + UDP-N-acetylmuramoyl-L-alanyl-D-gamma-glutamyl-meso-2,6-diaminopimelate => ADP + H+ + Phosphate + UDP-N-acetylmuramoyl-L-alanyl-D-glutamyl-meso-2,6-diaminopimeloyl-D-alanyl-D-alanine | cytosol | 6.3.2.10 | WP_014562974.1 | -
PAPPT3: Phospho-N-acetylmuramoyl-pentapeptide-transferase (meso-2,6-diaminopimelate) | Undecaprenyl phosphate + UDP-N-acetylmuramoyl-L-alanyl-D-glutamyl-meso-2,6-diaminopimeloyl-D-alanyl-D-alanine => Undecaprenyl-diphospho-N-acetylmuramoyl-L-alanyl-D-glutamyl-meso-2,6-diaminopimeloyl-D-alanyl-D-alanine + UMP | cytosol | 2.7.8.13 | WP_054607449.1 | -
UAGPT3: UDP-N-acetylglucosamine-N-acetylmuramyl-(pentapeptide)pyrophosphoryl-undecaprenol N-acetylglucosamine transferase | UDP-N-acetyl-D-glucosamine + Undecaprenyl-diphospho-N-acetylmuramoyl-L-alanyl-D-glutamyl-meso-2,6-diaminopimeloyl-D-alanyl-D-alanine => H+ + Undecaprenyl-diphospho-N-acetylmuramoyl-(N-acetylglucosamine)-L-ala-D-glu-meso-2,6-diaminopimeloyl-D-ala-D-ala + UDP | cytosol | 2.4.1.227 | WP_054607447.1 | -
FACOAE100: Fatty-acid-CoA thioesterase (decanoate) | Decanoyl-CoA (n-C10:0CoA) + H2O => Coenzyme A + Decanoate (n-C10:0) + H+ | cytosol | 3.1.2.2 | - | -
FACOAL141t2pp: Fatty-acid-CoA ligase (tetradecenoate transport via vectoral Co-A coupling) | ATP [cytosol] + Coenzyme A [cytosol] + H+ [periplasm] + Tetradecenoate (n-C14:1) [periplasm] => AMP [cytosol] + H+ [cytosol] + Diphosphate [cytosol] + Tetradecenoyl-CoA (n-C14:1CoA) [cytosol] | several | - | - | -
FACOAE141: Fatty-acid-CoA thioesterase (tetradecenoate) | H2O + Tetradecenoyl-CoA (n-C14:1CoA) => Coenzyme A + H+ + Tetradecenoate (n-C14:1) | cytosol | - | - | -
FACOAL161t2pp: Fatty-acid-CoA ligase (hexadecenoate transport via vectoral Co-A coupling) | ATP [cytosol] + Coenzyme A [cytosol] + H+ [periplasm] + Hexadecenoate (n-C16:1) [periplasm] => AMP [cytosol] + H+ [cytosol] + Hexadecenoyl-CoA (n-C16:1CoA) [cytosol] + Diphosphate [cytosol] | several | - | - | -
FACOAE161: Fatty-acid-CoA thioesterase (hexadecenoate) | H2O + Hexadecenoyl-CoA (n-C16:1CoA) => Coenzyme A + H+ + Hexadecenoate (n-C16:1) | cytosol | - | - | -
G1PACT: Glucosamine-1-phosphate N-acetyltransferase | Acetyl-CoA + D-Glucosamine 1-phosphate => N-Acetyl-D-glucosamine 1-phosphate + Coenzyme A + H+ | cytosol | 2.3.1.157 | WP_054607178.1 | -
UAGDP: UDP-N-acetylglucosamine diphosphorylase | N-Acetyl-D-glucosamine 1-phosphate + H+ + UTP => Diphosphate + UDP-N-acetyl-D-glucosamine | cytosol | 2.7.7.23 | WP_054607178.1 | -
UAGCVT: UDP-N-acetylglucosamine 1-carboxyvinyltransferase | Phosphoenolpyruvate + UDP-N-acetyl-D-glucosamine => Phosphate + UDP-N-acetyl-3-O-(1-carboxyvinyl)-D-glucosamine | cytosol | 2.5.1.7 | WP_041809316.1 | -
UAPGR: UDP-N-acetylenolpyruvoylglucosamine reductase | H+ + Nicotinamide adenine dinucleotide phosphate - reduced + UDP-N-acetyl-3-O-(1-carboxyvinyl)-D-glucosamine => Nicotinamide adenine dinucleotide phosphate + UDP-N-acetylmuramate | cytosol | 1.3.1.98 | WP_012211637.1 | -
UAMAS: UDP-N-acetylmuramoyl-L-alanine synthetase | L-Alanine + ATP + UDP-N-acetylmuramate => ADP + H+ + Phosphate + UDP-N-acetylmuramoyl-L-alanine | cytosol | 6.3.2.8 | WP_014563192.1 | -
UAMAGS: UDP-N-acetylmuramoyl-L-alanyl-D-glutamate synthetase | ATP + D-Glutamate + UDP-N-acetylmuramoyl-L-alanine => ADP + H+ + Phosphate + UDP-N-acetylmuramoyl-L-alanyl-D-glutamate | cytosol | 6.3.2.9 | WP_054607448.1 | -
UAAGDS: UDP-N-acetylmuramoyl-L-alanyl-D-glutamyl-meso-2,6-diaminopimelate synthetase | Meso-2,6-Diaminoheptanedioate + ATP + UDP-N-acetylmuramoyl-L-alanyl-D-glutamate => ADP + H+ + Phosphate + UDP-N-acetylmuramoyl-L-alanyl-D-gamma-glutamyl-meso-2,6-diaminopimelate | cytosol | 6.3.2.13 | AADV52_RS07225 [WP_003627351_1] or WP_041809588.1 | -
G1PCTYT: Alpha-D-glucose cytidylyltransferase | CTP + D-Glucose 1-phosphate + H+ <=> Diphosphate + CDP-glucose | cytosol | 2.7.7.33 | - | -
CDPGLC46DH: CDP glucose 4 6 dehydratase | CDP-glucose => H2O + CDP-4-dehydro-6-deoxy-D-glucose | cytosol | 4.2.1.45 | - | -
CDP4D6DGLCRx: CDP 4 dehydro 6 deoxyglucose reductase | H+ + Nicotinamide adenine dinucleotide - reduced + CDP-4-dehydro-6-deoxy-D-glucose => H2O + Nicotinamide adenine dinucleotide + CDP-4-dehydro-3-6-dideoxy-D-glucose | cytosol | - | - | -
CDPABEQS: CDP abequose synthase | H+ + Nicotinamide adenine dinucleotide - reduced + CDP-4-dehydro-3-6-dideoxy-D-glucose => Nicotinamide adenine dinucleotide + CDP-abequose | cytosol | - | - | -
UDCPAT: Abequosyl transferase | CDP-abequose + Undecaprenyl diphosphate galactose-rhamnose-mannose => CDP + H+ + Undecaprenyl diphosphate galactose-rhamnose-mannose-abequose | cytosol | - | - | -
OACT: O-antigen Acetyl-Transferase | Acetyl-CoA + Undecaprenyl diphosphate galactose-rhamnose-mannose-abequose => Coenzyme A + Undecaprenyl diphosphate galactose-rhamnose-mannose-abequose-acetyl | cytosol | - | - | -
G1PTT: Glucose-1-phosphate thymidylyltransferase | DTTP + D-Glucose 1-phosphate + H+ => DTDPglucose + Diphosphate | cytosol | 2.7.7.24 | WP_054607578.1 | -
TDPGDH: DTDPglucose 4,6-dehydratase | DTDPglucose => DTDP-4-dehydro-6-deoxy-D-glucose + H2O | cytosol | 4.2.1.46 | rfbB [WP_014919383_1] | -
TDPDRE: DTDP-4-dehydrorhamnose 3,5-epimerase | DTDP-4-dehydro-6-deoxy-D-glucose => DTDP-4-dehydro-6-deoxy-L-mannose | cytosol | 5.1.3.13 | WP_054607577.1 | -
TDPDRR: DTDP-4-dehydrorhamnose reductase | DTDP-4-dehydro-6-deoxy-L-mannose + H+ + Nicotinamide adenine dinucleotide phosphate - reduced => DTDP-L-rhamnose + Nicotinamide adenine dinucleotide phosphate | cytosol | 1.1.1.133 | WP_054607576.1 | -
UDCPRT: Rhamnosyl transferase | DTDP-L-rhamnose + Undecaprenyl diphosphate galactose => DTDP + H+ + Undecaprenyl diphosphate galactose-rhamnose | cytosol | - | - | -
UDCPMT: Mannosyl transferase | GDP-D-mannose + Undecaprenyl diphosphate galactose-rhamnose => GDP + H+ + Undecaprenyl diphosphate galactose-rhamnose-mannose | cytosol | - | - | -
GALUi: UTP-glucose-1-phosphate uridylyltransferase (irreversible) | D-Glucose 1-phosphate + H+ + UTP => Diphosphate + UDPglucose | cytosol | 2.7.7.9 | WP_014563983.1 or WP_014564181.1 | -
GF6PTA: Glutamine-fructose-6-phosphate transaminase | D-Fructose 6-phosphate + L-Glutamine => D-Glucosamine 6-phosphate + L-Glutamate | cytosol | 2.6.1.16 | WP_014564097.1 or WP_081008696.1 | -
PGAMT: Phosphoglucosamine mutase | D-Glucosamine 1-phosphate <=> D-Glucosamine 6-phosphate | cytosol | 5.4.2.10 | WP_054607477.1 | -
GLUR: Glutamate racemase | D-Glutamate <=> L-Glutamate | cytosol | 5.1.1.3 | WP_054607227.1 | -
MAN1PT2: Mannose-1-phosphate guanylyltransferase (GDP) | GDP + H+ + D-Mannose 1-phosphate => GDP-D-mannose + Phosphate | cytosol | 2.7.7.22 | - | -
MPTGex: Murein polymerizing transglycosylase | 2 Undecaprenyl-diphospho-N-acetylmuramoyl-(N-acetylglucosamine)-L-ala-D-glu-meso-2,6-diaminopimeloyl-D-ala-D-ala => 2 H+ + Two linked disacharide pentapeptide murein units (uncrosslinked, middle of chain) + 2 Undecaprenyl diphosphate | extracellular space | - | WP_023061422.1 | -
MCTP1Aex: Murein crosslinking transpeptidase 1A:(A2pm->D-ala) (periplasm) | Two linked disacharide pentapeptide murein units (uncrosslinked, middle of chain) => D-Alanine + Two disacharide linked murein units, pentapeptide crosslinked tetrapeptide (A2pm->D-ala) (middle of chain) | extracellular space | - | WP_023061422.1 | -
MCTP1Bex: Murein crosslinking transpeptidase 1B:(A2pm->A2pm) (periplasm) | Two linked disacharide pentapeptide murein units (uncrosslinked, middle of chain) => D-Alanyl-D-alanine + Two disacharide linked murein units, pentapeptide corsslinked tripeptide (A2pm->A2pm) (middle of chain) | extracellular space | - | WP_023061422.1 | -
MPTG2ex: Murein polymerizing transglycosylase 2 (three linked units) | Two linked disacharide pentapeptide murein units (uncrosslinked, middle of chain) + Undecaprenyl-diphospho-N-acetylmuramoyl-(N-acetylglucosamine)-L-ala-D-glu-meso-2,6-diaminopimeloyl-D-ala-D-ala => H+ + Three linked disacharide pentapeptide murein units (uncrosslinked, middle of chain) + Undecaprenyl diphosphate | extracellular space | - | WP_023061422.1 | -
MCTP2Aex: Murein crosslinking transpeptidase 1A:(A2pm->D-ala) (periplasm) | Three linked disacharide pentapeptide murein units (uncrosslinked, middle of chain) => 2 D-Alanine + Three disacharide linked murein units (pentapeptide crosslinked tetrapeptide (A2pm->D-ala) tetrapeptide corsslinked tetrapeptide (A2pm->D-ala)) (middle of chain) | extracellular space | - | WP_023061422.1 | -
UDCPDP: Undecaprenyl-diphosphatase | H2O + Undecaprenyl diphosphate => H+ + Phosphate + Undecaprenyl phosphate | cytosol | - | - | -
UDCPGT: Undecaprenol-phosphate galactosephosphotransferase | 2 H+ + Undecaprenyl phosphate + UDPgalactose => UMP + Undecaprenyl diphosphate galactose | cytosol | - | - | -

Genes: WP_003625233.1, fabG, WP_014564299.1, WP_054607628.1, WP_014562877.1, fabI, WP_014563544.1, WP_054607178.1, WP_054607578.1, WP_014563983.1, WP_014564181.1, WP_014564097.1, WP_081008696.1, WP_054607227.1, WP_023061422.1, WP_054607449.1, WP_054607477.1, WP_054607577.1, WP_054607576.1, rfbB, AADV52_RS07225, WP_041809588.1, WP_041809316.1, WP_054607447.1, WP_054607448.1, WP_014563192.1, WP_012211637.1, WP_014562974.1